Lactose and Galactose Uptake and Utilization in Streptococcus pneumoniae R6
Subsystem of Streptococcus_pneumoniae_R6_SEED_model (yw595/SEED), a genome-scale metabolic model of Streptococcus pneumoniae R6. It holds 7 reactions and 10 genes.

reaction | equation | compartment | EC | gene rule | PMID
Lactose galactohydrolase | H2O + LACT ⇌ D-Glucose + Galactose | cytosol | 3.2.1.23 | peg.565 | -
alpha-D-Glucose 1-epimerase | D-Glucose ⇌ beta-D-Glucose | cytosol | 5.1.3.3 | peg.65 | -
Lactose 6-phosphate 6-phosphogalactohydrolase | H2O + Lactose-6-phosphate ⇌ beta-D-Glucose + 6-Phospho-D-galactose | cytosol | 3.2.1.85 | (peg.1068) or (peg.424) | -
D-Galactose 6-phosphate ketol-isomerase | 6-Phospho-D-galactose ⇌ D-Tagatose 6-phosphate | cytosol | 5.3.1.26 | peg.1074 and peg.1075 | -
ATP:D-galactose 1-phosphotransferase | ATP + Galactose ⇌ ADP + D-Galactose 1-phosphate | cytosol | 2.7.1.6 | peg.1666 | -
UTP:alpha-D-hexose-1-phosphate uridylyltransferase | UTP + D-Galactose 1-phosphate ⇌ PPi + UDP-galactose | cytosol | 2.7.7.10 | (peg.1646) or (peg.1665) | -
D-Tagatose 1,6-bisphosphate triosephosphate lyase | D-Tagatose 1,6-biphosphate ⇌ Glycerone-phosphate + Glyceraldehyde3-phosphate | cytosol | 4.1.2.40 | peg.1072 | -